Cysteine Metabolism in Bifidobacterium bifidum BGN4
Subsystem of BGN4_eu (carrascomj/mmodes), a genome-scale metabolic model of Bifidobacterium bifidum BGN4. It holds 4 reactions and 6 genes.
The model file names no subsystems; reactions are grouped by the subsystem or pathway that their identifiers have in BiGG, VMH, KEGG or MetaCyc, so a group may be only a fragment of its pathway.

- L-cysteinylglycine + Water -> L-cysteine + Glycine in the cytosol. alanyl aminopeptidase (cys-gly) (EC 3.4.11.1), encoded by 484020.6.peg.1153 or 484020.6.peg.425 or 484020.6.peg.1153 or 484020.6.peg.1379.
- L-cysteine + Water -> Hydrogen sulfide + Ammonium + pyruvate in the cytosol. Cysteine Desulfhydrase (EC 4.4.1.1), encoded by 484020.6.peg.1344 or 484020.6.peg.1370.
- O-Acetyl-L-serine + Hydrogen sulfide -> acetate + L-cysteine + proton in the cytosol. cysteine synthase (EC 2.5.1.47), encoded by 484020.6.peg.1345.
- Water + adenosine 3',5'-bismonophosphate(4-) -> AMP + hydrogenphosphate in the cytosol. 3',5'-bisphosphate nucleotidase (EC 3.1.3.7), no gene assigned.